AGORA2 Staphylococcus aureus M1451: Tetrahydrobiopterin metabolism
Organism: Staphylococcus aureus M1451
3 reactions and 2 genes.

reaction | equation | compartment | EC | gene rule | PMID
DHPR: 6, 7-Dihydropteridine Reductase | 6,7-dihydrobiopterin + H+ + NADH => NAD+ + 5,6,7,8-tetrahydrobiopterin | cytosol | 1.5.1.34 | U97_RS16430 | -
GTPCI: GTP Cyclohydrolase I | GTP + H2O => 7,8-dihydroneopterin 3-triphosphate(4-) + Formate + H+ | cytosol | 3.5.4.16 | 1158494.3.504_2.peg | -
r0398: NADPH:6, 7-Dihydropteridine Oxidoreductase Ec:1.5.1.34 | 6,7-dihydrobiopterin + H+ + NADPH => NADP+ + 5,6,7,8-tetrahydrobiopterin | cytosol | - | U97_RS16430 | -